suberin monomers biosynthesis in an organism or community that the file does not name
Subsystem of esiliculosus (AuReMe/aureme_docker), a genome-scale metabolic model of an organism or community that the file does not name. It holds 4 reactions and 4 genes.
The model file names no subsystems; reactions are grouped by the subsystem or pathway that their identifiers have in BiGG, VMH, KEGG or MetaCyc, so a group may be only a fragment of its pathway.

1. S-Adenosyl-L-methionine:3,4-dihydroxy-trans-cinnamate (RXN-1104)
   S-adenosyl-L-methionine + trans-caffeate → H+ + ferulate + S-adenosyl-L-homocysteine  (cytosol)
   Genes: Ec-01_004720

2. Ferulate:CoA ligase (AMP-forming) (6.2.1.34-RXN)
   ATP + CoA + ferulate → diphosphate + AMP + feruloyl-CoA  (cytosol)
   Genes: Ec-10_001480 or Ec-04_001280

3. 3,4-Dihydroxy-trans-cinnamate:CoA ligase (AMP-forming) (RXN-1126)
   ATP + trans-caffeate + CoA → AMP + caffeoyl-CoA + diphosphate  (cytosol)
   Genes: Ec-10_001480 or Ec-04_001280

4. S-Adenosyl-L-methionine:caffeoyl-CoA 3-O-methyltransferase (CAFFEOYL-COA-O-METHYLTRANSFERASE-RXN)
   S-adenosyl-L-methionine + caffeoyl-CoA → feruloyl-CoA + S-adenosyl-L-homocysteine + H+  (cytosol)
   Genes: Ec-28_003750

Genes: Ec-28_003750, Ec-10_001480, Ec-04_001280, Ec-01_004720